One subsystem of 1496.3079.PATRIC.KEGGprot.bhi (csbl/cdifficile_diet_interactions), a genome-scale metabolic model of an organism or community that the file does not name: 20 reactions and 30 genes.
The model file names no subsystems; reactions are grouped by the subsystem or pathway that their identifiers have in BiGG, VMH, KEGG or MetaCyc, so a group may be only a fragment of its pathway.
Identifiers like cdc:CD196_1025 are KEGG genes, often of other species, which seem to stand in for this genome's matching genes.

reaction | equation | compartment | EC | gene rule | PMID
Homoserine Dehydrogenase | NAD + L-Homoserine ⇌ NADH + H+ + L-Aspartate4-semialdehyde | cytosol | 1.1.1.3 | cdc:CD196_1025 or cdf:CD630_15800 or cfu:CFU_2457 | -
Homoserine Dehydrogenase | NADP + L-Homoserine ⇌ NADPH + H+ + L-Aspartate4-semialdehyde | cytosol | 1.1.1.3 | cdc:CD196_1025 or cdf:CD630_15800 or cfu:CFU_2457 | -
Aspartate-Semialdehyde Dehydrogenase | NADPH + H+ + 4-Phospho-L-aspartate ⇌ NADP + Phosphate + L-Aspartate4-semialdehyde | cytosol | 1.2.1.11 | kci:CKCE_0405 or cdf:CD630_32240 | -
L-2,4-diaminobutyrate:2-oxoglutarate 4-aminotransferase | L-Glutamate + L-Aspartate4-semialdehyde ⇌ L-2,4-Diaminobutyrate + 2-Oxoglutarate | cytosol | 2.6.1.-, 2.6.1.76 | pbh:AAW51_2718 | -
Glycine Transaminase | L-Glutamate + Glyoxalate ⇌ 2-Oxoglutarate + Glycine | cytosol | 2.6.1.4, 2.6.1.44 | pcl:Pcal_1612 or cex:CSE_12940 | -
5,10-Methylenetetrahydrofolate:glycine hydroxymethyltransferase | L-Serine + Tetrahydrofolate ⇌ H2O + Glycine + 5-10-Methylenetetrahydrofolate | cytosol | 2.1.2.1 | cdf:CD630_27260 or cdf:CD630_28340 | -
Serine--Glyoxylate Aminotransferase | Glyoxalate + L-Serine ⇌ Hydroxypyruvate + Glycine | cytosol | 2.6.1.45 | pcl:Pcal_1612 or cex:CSE_12940 | -
Rxn0-5234.M.Chlamyexp.L-Allo-Threonine | L-Allothreonine ⇌ Glycine + Acetaldehyde | cytosol | 4.1.2.48, 4.1.2.49, 4.1.2.5 | cdc:CD196_2431 | -
Threonine Aldolase | L-Threonine ⇌ Glycine + Acetaldehyde | cytosol | 4.1.2.5 | cdc:CD196_2431 | -
Serine--Pyruvate Aminotransferase | Pyruvate + L-Serine ⇌ L-Alanine + Hydroxypyruvate | cytosol | 2.6.1.51 | pcl:Pcal_1612 or cex:CSE_12940 | -
Creatine amidinohydrolase | Creatine + H2O → Urea + Sarcosine | cytosol | 3.5.3.3 | cfn:CFAL_02435 or apm:HIMB5_00002710 | -
Aspartate Kinase | ATP + L-Aspartate ⇌ 4-Phospho-L-aspartate + ADP | cytosol | 2.7.2.4 | cdf:CD630_13220 or cdf:CD630_20540 | -
D-Serine Ammonia-Lyase | D-Serine → NH3 + Pyruvate | cytosol | 4.3.1.18 | ppr:PBPRA1270 | -
L-O-Phosphoserine phosphohydrolase | phosphoserine + H2O → Phosphate + L-Serine | cytosol | 3.1.3.3 | pdc:CDIF630_02014 or fpl:Ferp_0598 | -
L-Serine Ammonia-Lyase | L-Serine → NH3 + Pyruvate | cytosol | 4.2.1.13, 4.3.1.17, 4.3.1.19 | cdf:CD630_32220 or cdf:CD630_25140 | -
ATP:L-homoserine O-phosphotransferase | ATP + L-Homoserine → ADP + H+ + O-Phospho-L-homoserine | cytosol | 2.7.1.39 | cdf:CD630_21190 or hsw:Hsw_PA0101 | -
O-Phospho-L-homoserine phospho-lyase (adding water) | O-Phospho-L-homoserine + H2O → Phosphate + L-Threonine | cytosol | 4.2.3.1, 4.2.99.2 | bcg:BCG9842_B3356 or cdc:CD196_1982 | -
L-Threonine:NAD+ oxidoreductase | L-Threonine + NAD ⇌ L-2-Amino-acetoacetate + NADH + H+ | cytosol | 1.1.1.103 | fek:C1H87_02770 | -
R09800 | Ectoine + H2O ⇌ (2S)-2-acetamido-4-aminobutanoate | cytosol | 3.5.4.44 | bco:Bcell_3360 or keb:GXN75_13265 or amt:Amet_1194 | -
Phosphoglycerate Dehydrogenase | NAD + 3-Phosphoglycerate ⇌ 3-Phosphonooxypyruvate + NADH + H+ | cytosol | 1.1.1.95 | cdf:CD630_09950 or lku:APS55_04210 | -

Genes: cdc:CD196_1025, cdf:CD630_15800, cfu:CFU_2457, cfn:CFAL_02435, apm:HIMB5_00002710, fek:C1H87_02770, bcg:BCG9842_B3356, cdc:CD196_1982, cdf:CD630_13220, cdf:CD630_20540, kci:CKCE_0405, cdf:CD630_32240, cdf:CD630_32220, cdf:CD630_25140, ppr:PBPRA1270, pdc:CDIF630_02014, fpl:Ferp_0598, cdf:CD630_27260, cdf:CD630_28340, pcl:Pcal_1612, cex:CSE_12940, cdf:CD630_21190, hsw:Hsw_PA0101, cdc:CD196_2431, bco:Bcell_3360, keb:GXN75_13265, amt:Amet_1194, cdf:CD630_09950, lku:APS55_04210, pbh:AAW51_2718

Subsystem: Glycine, serine and threonine metabolism